iIS312 (SBRG/bigg_models_data): *Transport, Nuclear
Organism: an organism or community that the file does not name
14 reactions.

reaction | equation | compartment | EC | gene rule | PMID
CMPtn: CMP transport, diffusion, nucleus | CMP [cytosol] <-> CMP [nucleus] | several | - | - | -
UDPtn: udp transport | UDP [cytosol] <-> UDP [nucleus] | several | - | - | -
DTDPtn: DTDP nuclear transport | dTDP [cytosol] <-> dTDP [nucleus] | several | - | - | -
DTTPtn: DTTP nuclear transport | dTTP [cytosol] <-> dTTP [nucleus] | several | - | - | -
TRPDRDtn: TRPDRD nuclear transport | Reduced tryparedoxin [cytosol] <-> Reduced tryparedoxin [nucleus] | several | - | - | -
TRPDOXtn: TRPDOX nuclear transport | Oxidized tryparedoxin [cytosol] <-> Oxidized tryparedoxin [nucleus] | several | - | - | -
DUMPtn: dUMP nuclear transport | dUMP [cytosol] <-> dUMP [nucleus] | several | - | - | -
DIDPtn: dIDP nuclear transport | dIDP [cytosol] <-> dIDP [nucleus] | several | - | - | -
DITPtn: DITP nuclear transport | dITP [cytosol] <-> dITP [nucleus] | several | - | - | -
GTPtn: GTP nuclear transport | GTP [cytosol] <-> GTP [nucleus] | several | - | - | -
DGTPtn: DGTP nuclear transport | dGTP [cytosol] <-> dGTP [nucleus] | several | - | - | -
DCTPtn: DCTP nuclear transport | dCTP [cytosol] <-> dCTP [nucleus] | several | - | - | -
IDPtn: IDP nuclear transport | IDP [cytosol] <-> IDP [nucleus] | several | - | - | -
ITPtn: ITP nuclear transport | ITP [cytosol] <-> ITP [nucleus] | several | - | - | -